Nitrogen metabolism in Eggerthella lenta
Subsystem of Eggerthella_lenta_ATCC_25559 (turnbaughlab/2022_Elenta_metabolicReconstructions), a genome-scale metabolic model of Eggerthella lenta. It holds 3 reactions and 16 genes.

1. NADH:hydroxylamine oxidoreductase
   H2O + NAD+ + Ammonium <=> 2 H+ + Hydroxylamine + NADH  (cytosol)
   Genes: Eggerthella_lenta_ATCC25559.CDS.1835 or Eggerthella_lenta_ATCC25559.CDS.1835_CDS

2. Nitrate reductase (Ubiquinol-8)
   2 H+ [cytosol] + Nitrate [cytosol] + Ubiquinol-8 [cytosol] => H2O [cytosol] + 2 H+ [extracellular space] + Nitrite [cytosol] + Ubiquinone-8 [cytosol]
   Genes: (Eggerthella_lenta_ATCC25559.CDS.3320 or Eggerthella_lenta_ATCC25559.CDS.3320_CDS) or (Eggerthella_lenta_ATCC25559.CDS.63 or Eggerthella_lenta_ATCC25559.CDS.63_CDS) or (unknown gene and (Eggerthella_lenta_ATCC25559.CDS.64_CDS or Eggerthella_lenta_ATCC25559.CDS.64) and unknown gene and (Eggerthella_lenta_ATCC25559.CDS.60 or Eggerthella_lenta_ATCC25559.CDS.2931_CDS or Eggerthella_lenta_ATCC25559.CDS.2931 or Eggerthella_lenta_ATCC25559.CDS.3190_CDS or Eggerthella_lenta_ATCC25559.CDS.2156 or Eggerthella_lenta_ATCC25559.CDS.2156_CDS or Eggerthella_lenta_ATCC25559.CDS.3190 or Eggerthella_lenta_ATCC25559.CDS.60_CDS))

3. Nitrate reductase (Menaquinol-8)
   2 H+ [cytosol] + Menaquinol 8 [cytosol] + Nitrate [cytosol] => H2O [cytosol] + 2 H+ [extracellular space] + Menaquinone 8 [cytosol] + Nitrite [cytosol]
   Genes: (Eggerthella_lenta_ATCC25559.CDS.3320_CDS or Eggerthella_lenta_ATCC25559.CDS.3320) or (Eggerthella_lenta_ATCC25559.CDS.63_CDS or Eggerthella_lenta_ATCC25559.CDS.63)